# Degradation of aromatic compounds - Allobrachymonas wangyanguii
KEGG pathway bwn01220
Organism: Allobrachymonas wangyanguii (Prokaryotes > Bacteria > Betaproteobacteria > Allobrachymonas)
Derived from the reference map by orthology, which does not show that the pathway is active here.
Only part of this genome's gene assignments is listed here.
Class: Pathway map

[Reactions]
- 2-Hydroxycyclohexane-1-carbonyl-CoA => 2-Oxocyclohexane-1-carbonyl-CoA. 2-Hydroxycyclohexane-1-carbonyl-CoA + NAD+ <=> 2-Oxocyclohexane-1-carbonyl-CoA + NADH + H+ (R05582, EC 1.1.1.-). Catalysed by 2-hydroxycyclohexanecarboxyl-CoA dehydrogenase: badH (ACI3EV_09850).
- 2-Oxocyclohexane-1-carbonyl-CoA => Pimeloyl-CoA. 2-Oxocyclohexane-1-carbonyl-CoA + H2O <=> Pimeloyl-CoA (R05592, EC 3.1.2.-). Catalysed by 2-ketocyclohexanecarboxyl-CoA hydrolase: badI (ACI3EV_09845).
